Riboflavin metabolism - Campylobacter coli RM5611
KEGG pathway ccoi00740
Organism: Campylobacter coli RM5611 (Prokaryotes > Bacteria > Campylobacterota > Campylobacter)
Projected from a reference pathway through KEGG orthologs, so not all of it need apply to this organism.
Class: Metabolism > Metabolism of cofactors and vitamins

## Riboflavin biosynthesis, plants and bacteria, GTP => riboflavin/FMN/FAD (module M00125, partly present)
(1) GTP => 2,5-Diamino-6-(5-phospho-D-ribosylamino)pyrimidin-4(3H)-one. GTP + 4 H2O <=> Formate + 2,5-Diamino-6-(5-phospho-D-ribosylamino)pyrimidin-4(3H)-one + 2 Orthophosphate (R00425, EC 3.5.4.25). Catalysed by GTP cyclohydrolase II: YSU_04095; 3,4-dihydroxy 2-butanone 4-phosphate synthase / GTP cyclohydrolase II: YSU_02490.
(2) 2,5-Diamino-6-(5-phospho-D-ribosylamino)pyrimidin-4(3H)-one => 5-Amino-6-(5'-phosphoribosylamino)uracil. 2,5-Diamino-6-(5-phospho-D-ribosylamino)pyrimidin-4(3H)-one + H2O <=> 5-Amino-6-(5'-phosphoribosylamino)uracil + Ammonia (R03459, EC 3.5.4.26). Catalysed by diaminohydroxyphosphoribosylaminopyrimidine deaminase / 5-amino-6-(5-phosphoribosylamino)uracil reductase: YSU_00705.
(3) 5-Amino-6-(5'-phosphoribosylamino)uracil => 5-Amino-6-(5'-phospho-D-ribitylamino)uracil. 5-Amino-6-(5'-phospho-D-ribitylamino)uracil + NADP+ <=> 5-Amino-6-(5'-phosphoribosylamino)uracil + NADPH + H+ (R03458, EC 1.1.1.193). Catalysed by diaminohydroxyphosphoribosylaminopyrimidine deaminase / 5-amino-6-(5-phosphoribosylamino)uracil reductase: YSU_00705.
(4) 5-Amino-6-(5'-phospho-D-ribitylamino)uracil => 5-Amino-6-(1-D-ribitylamino)uracil. Reaction R07280. No gene is listed for this step.
(5) New starting compound: D-Ribulose 5-phosphate => L-3,4-Dihydroxybutan-2-one 4-phosphate. D-Ribulose 5-phosphate <=> L-3,4-Dihydroxybutan-2-one 4-phosphate + Formate (R07281, EC 4.1.99.12). Catalysed by 3,4-dihydroxy 2-butanone 4-phosphate synthase / GTP cyclohydrolase II: YSU_02490.
(6) 5-Amino-6-(1-D-ribitylamino)uracil + L-3,4-Dihydroxybutan-2-one 4-phosphate => 6,7-Dimethyl-8-(D-ribityl)lumazine. 5-Amino-6-(1-D-ribitylamino)uracil + L-3,4-Dihydroxybutan-2-one 4-phosphate <=> 6,7-Dimethyl-8-(D-ribityl)lumazine + 2 H2O + Orthophosphate (R04457, EC 2.5.1.78). Catalysed by 6,7-dimethyl-8-ribityllumazine synthase: ribH (YSU_06970).
(7) 6,7-Dimethyl-8-(D-ribityl)lumazine => Riboflavin. 2 6,7-Dimethyl-8-(D-ribityl)lumazine <=> Riboflavin + 5-Amino-6-(1-D-ribitylamino)uracil (R00066, EC 2.5.1.9). Catalysed by riboflavin synthase: YSU_02910.
(8) Riboflavin => FMN. Reaction R00549. No gene is listed for this step.
(9) FMN => FAD. Reaction R00161. No gene is listed for this step.

## Further reactions
  Dimethylallyl phosphate + Reduced FMN => Prenylated FMNH2. Dimethylallyl phosphate + Reduced FMN <=> Prenylated FMNH2 + Orthophosphate (R11225, EC 2.5.1.129). Catalysed by flavin prenyltransferase: YSU_05220.

## Compounds on the reference map, across all species
FAD; GTP; FMN; D-Ribulose 5-phosphate; Dimethylallyl diphosphate; Riboflavin; Ribitol; Reduced riboflavin; 5-Amino-6-(5'-phosphoribosylamino)uracil; 2,5-Diamino-6-(5-phospho-D-ribosylamino)pyrimidin-4(3H)-one; FADH2; Prenol; Lumichrome; Reduced FMN; Dimethylbenzimidazole; 6,7-Dimethyl-8-(D-ribityl)lumazine; 5-Amino-6-(5'-phospho-D-ribitylamino)uracil; 5-Amino-6-(1-D-ribitylamino)uracil; 7-Hydroxy-6-methyl-8-ribityllumazine; L-3,4-Dihydroxybutan-2-one 4-phosphate; 2-Amino-5-formylamino-6-(5-phospho-D-ribosylamino)pyrimidin-4(3H)-one; 2,5-Diamino-6-(5-phospho-D-ribitylamino)pyrimidin-4(3H)-one; Dimethylallyl phosphate; Prenylated FMNH2

## Related pathways
  Pentose phosphate pathway; Pentose and glucuronate interconversions; Purine metabolism; Porphyrin metabolism; Terpenoid backbone biosynthesis
